One subsystem of Cacetobut_824Reg_lcts (ErlonMendes/Engenharia-Quimica-MATLAB), a genome-scale metabolic model of Clostridium acetobutylicum ATCC 824: 71 reactions and 74 genes.

reaction | equation | compartment | EC | gene rule | PMID
phosphomethylpyrimidine kinase | ATP + 4-Amino-2-methyl-5-phosphomethylpyrimidine => ADP + 2-Methyl-4-amino-5-hydroxymethylpyrimidine diphosphate | cytosol | 2.7.4.7 | CAC3095 | -
thiamine-phosphate diphosphorylase | H+ + 2-Methyl-4-amino-5-hydroxymethylpyrimidine diphosphate + 4-Methyl-5-(2-phosphoethyl)-thiazole => Diphosphate + Thiamin monophosphate | cytosol | 2.5.1.3 | CAC0495 or CAC2920 | -
hydroxyethylthiazole kinase | ATP + 4-Methyl-5-(2-hydroxyethyl)-thiazole => ADP + H+ + 4-Methyl-5-(2-phosphoethyl)-thiazole | cytosol | 2.7.1.50 | CAC3096 | -
nicotinate-nucleotide diphosphorylase (carboxylating) | 2 H+ + 5-Phospho-alpha-D-ribose 1-diphosphate + Quinolinate => CO2 + Diphosphate + Nicotinate D-ribonucleotide | cytosol | 2.4.2.19 | CAC1023 | -
nicotinate-nucleotide adenylyltransferase | ATP + H+ + Nicotinate D-ribonucleotide <=> Diphosphate + Deamino-NAD+ | cytosol | 2.7.7.1, 2.7.7.18 | CAC1262 or CAC1781 | -
NAD synthase (glutamine-hydrolysing) | ATP + H2O + L-Glutamine + Deamino-NAD+ => H+ + NAD+ + Diphosphate + AMP + L-Glutamate | cytosol | 6.3.5.1 | CAC1050 or CAC1782 | -
Tetrahydrofolate:L-glutamate gamma-ligase (ADP-forming) | ATP + L-Glutamate + 5,6,7,8-Tetrahydrofolate <=> ADP + H+ + Phosphate + Tetrahydrofolyl-[Glu](2) | cytosol | 6.3.2.17 | CAC2398 | -
gamma-glutamylcysteine synthetase | ATP + L-Glutamate + L-Cysteine => ADP + H+ + Phosphate + gamma-L-Glutamyl-L-cysteine | cytosol | 6.3.2.2 | CAC1539 | -
dihydrofolate synthase | ATP + L-Glutamate + Dihydropteroate => ADP + H+ + Phosphate + 7,8-Dihydrofolate | cytosol | 6.3.2.12, 6.3.2.17 | CAC2398 | -
dihydrofolate reductase | H+ + NADPH + 7,8-Dihydrofolate <=> NADP+ + 5,6,7,8-Tetrahydrofolate | cytosol | 1.5.1.3 | CAC3004 | -
CobT | Nicotinate D-ribonucleotide + 5,6-Dimethylbenzimidazole => H+ + Nicotinate + N1-(5-Phospho-alpha-D-ribosyl)-5,6-dimethylbenzimidazole | cytosol | - | CAC1372 | -
alpha-ribazole-5-phosphatase | H2O + N1-(5-Phospho-alpha-D-ribosyl)-5,6-dimethylbenzimidazole => Phosphate + N1-(alpha-D-ribosyl)-5,6-dimethylbenzimidazole | cytosol | - | CAC1385 | -
cobalamin-5-phosphate synthase | N1-(alpha-D-ribosyl)-5,6-dimethylbenzimidazole + Adenosine-GDP-cobinamide => H+ + GMP + Adenosylcobalamin | cytosol | - | CAC1384 | -
undecaprenyl-diphosphate synthase | Isopentenyl diphosphate + all trans Decaprenyl diphosphate => Diphosphate + Undecaprenyl diphosphate | cytosol | - | CAC1791 or CAC1432 | -
nitrogenase | 16 ATP + 16 H2O + nitrogen + 8 ferredoxin (reduced) 2[4Fe-4S] => 16 ADP + 6 H+ + 16 Phosphate + 2 Ammonium + Hydrogen + 8 ferredoxin (oxidized) 2[4Fe-4S] | cytosol | - | CAC0257 or CAC0258 or CAC0253 or CAC0256 | -
adenosylmethionine-8-amino-7-oxononanoate transaminase | S-Adenosyl-L-methionine + 8-Amino-7-oxononanoate <=> 7,8-Diaminononanoate + S-Adenosyl-4-methylthio-2-oxobutanoate | cytosol | 2.6.1.62 | CAC1362 | -
dethiobiotin synthase | ATP + CO2 + 7,8-Diaminononanoate => ADP + 3 H+ + Phosphate + Dethiobiotin | cytosol | 6.3.3.3 | CAC1361 | -
Biotin synthase | Dethiobiotin + S-Adenosyl-L-methionine + Sulfur => H+ + 5,10-Methenyltetrahydrofolate + 5'-Deoxyadenosine + Biotin | cytosol | 2.8.1.6 | CAC1631 or CAC0210 | -
GTP cyclohydrolase I | H2O + GTP => H+ + Formate + 2-Amino-4-hydroxy-6-(erythro-1,2,3-trihydroxypropyl)dihydropteridine triphosphate | cytosol | 3.5.4.16 | CAC3626 | -
6-pyruvoyltetrahydropterin synthase | 2-Amino-4-hydroxy-6-(erythro-1,2,3-trihydroxypropyl)dihydropteridine triphosphate => Inorganic triphosphate + 6-Pyruvoyl-5,6,7,8-tetrahydropterin | cytosol | 4.2.3.12 | CAC3624 or CAC2592 or CAC2585 or CAC2581 or CAC2576 or CAC2526 | -
alkaline phosphatase (Dihydroneopterin) | 3 H2O + 2-Amino-4-hydroxy-6-(erythro-1,2,3-trihydroxypropyl)dihydropteridine triphosphate => 2 H+ + 3 Phosphate + Dihydroneopterin | cytosol | 3.1.3.1 | CAC1003 | -
dihydroneopterin aldolase | Dihydroneopterin => H+ + 2-Amino-4-hydroxy-6-hydroxymethyl-7,8-dihydropteridine + Glycolaldehyde | cytosol | - | CAC2927 | -
dihydropteroate synthase | 2-Amino-4-hydroxy-6-hydroxymethyl-7,8-dihydropteridine + 4-Aminobenzoate => H2O + Dihydropteroate | cytosol | - | CAC2926 | -
2-amino-4-hydroxy-6-hydroxymethyldihydropteridine diphosphokinase | ATP + 2-Amino-4-hydroxy-6-hydroxymethyl-7,8-dihydropteridine => H+ + AMP + 2-Amino-4-hydroxy-6-hydroxymethyl-7,8-dihydropteridine diphosphate | cytosol | - | CAC2927 | -
dihydropteroate synthase | 4-Aminobenzoate + 2-Amino-4-hydroxy-6-hydroxymethyl-7,8-dihydropteridine diphosphate => Diphosphate + Dihydropteroate | cytosol | 2.5.1.15 | CAC2926 | -
folate reductase | NADPH + Folate => NADP+ + 7,8-Dihydrofolate | cytosol | 1.5.1.3 | CAC3004 | -
methylenetetrahydrofolate dehydrogenase (NADP) | NADP+ + 5,10-Methylenetetrahydrofolate <=> NADPH + L-Methionine | cytosol | 1.5.1.5 | CAC2083 | -
methenyltetrahydrofolate cyclohydrolase | H2O + L-Methionine <=> H+ + 10-Formyltetrahydrofolate | cytosol | 1.5.1.15, 3.5.4.9 | CAC2083 | -
precorrin-6A reductase | H+ + NADPH + cobalt-precorrin 6 => NADP+ + cobalt-dihydro-precorrin 6 | cytosol | 1.3.1.54 | CAC1381 | -
precorrin-6Y C5,15-methyltransferase (decarboxylating) | 2 S-Adenosyl-L-methionine + cobalt-dihydro-precorrin 6 => H+ + CO2 + 2 S-Adenosyl-L-homocysteine + cobalt-precorrin 8 | cytosol | 2.1.1.132 | CAC0584 | -
precorrin-8X methylmutase | cobalt-precorrin 8 <=> Cobyrinate | cytosol | 5.4.99.60 | CAC1376 | -
aspartate 1-decarboxylase | H+ + L-Aspartate => CO2 + D-Alanyl-D-alanine | cytosol | 4.1.1.11, 4.1.1.15 | CAC2916 | -
pantothenate synthase | ATP + D-Alanyl-D-alanine + (R)-Pantoate => H+ + Diphosphate + AMP + (R)-Pantothenate | cytosol | 6.3.2.1 | CAC2915 | -
pantothenate kinase | ATP + (R)-Pantothenate => ADP + H+ + D-4'-Phosphopantothenate | cytosol | 2.7.1.33 | CAC3200 | -
phosphopantothenate-cysteine ligase | CTP + D-4'-Phosphopantothenate + L-Cysteine => H+ + Diphosphate + N-((R)-4-Phosphopantothenoyl)-L-cysteine + CMP | cytosol | 6.3.2.5 | CAC1720 | -
phosphopantothenoylcysteine decarboxylase | H+ + N-((R)-4-Phosphopantothenoyl)-L-cysteine => CO2 + Pantetheine 4'-phosphate | cytosol | 4.1.1.36 | CAC1720 | -
pantetheine-phosphate adenylyltransferase | ATP + H+ + Pantetheine 4'-phosphate => Diphosphate + Dephospho-CoA | cytosol | 2.7.7.3 | CAC1738 | -
dephospho-CoA kinase | ATP + Dephospho-CoA => ADP + H+ + CoA | cytosol | 2.7.1.24 | CAC1099 | -
3-methyl-2-oxobutanoate hydroxymethyltransferase | H2O + 3-Methyl-2-oxobutanoate + 5,10-Methylenetetrahydrofolate => 5,6,7,8-Tetrahydrofolate + 2-Dehydropantoate | cytosol | 2.1.2.11 | CAC2914 | -
2-dehydropantoate 2-reductase | H+ + NADPH + 2-Dehydropantoate => NADP+ + (R)-Pantoate | cytosol | 1.1.1.169 | CAC1605 or CAC1471 or CAC2937 | -
pyridoxamine kinase | ATP + Pyridoxamine => ADP + H+ + Pyridoxamine 5'-phosphate | cytosol | 2.7.1.35 | CAC1622 | -
pyridoxal kinase | ATP + Pyridoxal => ADP + H+ + Pyridoxal 5'-phosphate | cytosol | 2.7.1.35 | CAC1622 | -
pyridoxine kinase | ATP + Pyridoxine => ADP + H+ + Pyridoxine 5'-phosphate | cytosol | 2.7.1.35 | CAC1622 | -
GTP cyclohydrolase II | 3 H2O + GTP => 2 H+ + Diphosphate + Formate + 2,5-Diamino-6-hydroxy-4-(5'-phosphoribosylamino)-pyrimidine | cytosol | - | CAC0592 | -
diaminohydroxyphosphoribosylaminopyrimidine deaminase | H+ + H2O + 2,5-Diamino-6-hydroxy-4-(5'-phosphoribosylamino)-pyrimidine => Ammonium + 5-Amino-6-(5'-phosphoribosylamino)uracil | cytosol | - | CAC0590 | -
5-amino-6-(5-phosphoribosylamino)uracil reductase | H+ + NADPH + 5-Amino-6-(5'-phosphoribosylamino)uracil => NADP+ + 5-Amino-6-(5'-phosphoribitylamino)uracil | cytosol | 1.1.1.193 | CAC0590 | -
pyrimidine phosphatase | H2O + 5-Amino-6-(5'-phosphoribitylamino)uracil => Phosphate + 4-(1-D-Ribitylamino)-5-aminouracil | cytosol | 3.1.3.-, 3.1.3.104 | CAC0407 or CAC0035 | -
riboflavin synthase | 4-(1-D-Ribitylamino)-5-aminouracil + 3,4-dihydroxy-2-butanone 4-phosphate => 2 H2O + Phosphate + 6,7-Dimethyl-8-(1-D-ribityl)lumazine | cytosol | 2.5.1.78, 2.5.1.9 | CAC0591 and CAC0593 | -
riboflavin synthase | 2 6,7-Dimethyl-8-(1-D-ribityl)lumazine => Riboflavin + 4-(1-D-Ribitylamino)-5-aminouracil | cytosol | 2.5.1.9 | CAC0591 and CAC0593 | -
riboflavin kinase | ATP + Riboflavin => ADP + H+ + FMN | cytosol | 2.7.1.26 | CAC1806 | -
FMN adenylyltransferase | ATP + H+ + FMN => Diphosphate + FAD | cytosol | 2.7.7.2 | CAC1806 | -
L-aspartate oxidase | H2O + L-Aspartate + O2 => Oxaloacetate + Ammonium + Hydrogen peroxide | cytosol | - | CAC1024 | -
DXP-synthase | H+ + Glyceraldehyde 3-phosphate + Pyruvate => CO2 + 1-deoxy-D-xylulose 5-phosphate | cytosol | 2.2.1.7 | CAC2077 or CAP0106 | -
1-deoxy-D-xylulose-5-phosphate reductoisomerase | H+ + NADPH + 1-deoxy-D-xylulose 5-phosphate => NADP+ + 2-C-methyl-D-erythritol 4-phosphate | cytosol | 1.1.1.267 | CAC1795 | -
MEP cytidylyltransferase | H+ + CTP + 2-C-methyl-D-erythritol 4-phosphate => Diphosphate + 4-(cytidine 5'-diphospho)-2-C-methyl-D-erythritol | cytosol | 2.7.7.60 | CAC3184 | -
CDP-ME kinase | ATP + 4-(cytidine 5'-diphospho)-2-C-methyl-D-erythritol => ADP + H+ + 2-phospho-4-(cytidine 5'-diphospho)-2-C-methyl-D-erythritol | cytosol | 2.7.1.148 | CAC2902 | -
MECDP-synthase | 2-phospho-4-(cytidine 5'-diphospho)-2-C-methyl-D-erythritol => CMP + 2-c-methyl-d-erythritol-2,4-cyclodiphosphate | cytosol | 4.6.1.12 | CAC0434 | -
2C-methyl-D-erythritol 2,4 cyclodiphosphate dehydratase | NADH + 2-c-methyl-d-erythritol-2,4-cyclodiphosphate => H2O + NAD+ + 1-hydroxy-2-methyl-2-(E)-butenyl 4-diphosphate | cytosol | - | CAC1797 | -
Glutamyl-tRNA reductase | H+ + NADPH + L-Glutamyl-tRNA(Glu) => NADP+ + L-Glutamate 1-semialdehyde + tRNA (Glu) | cytosol | 1.2.1.70 | CAC0095 | -
glutamate-1-semialdehyde aminotransferase | L-Glutamate 1-semialdehyde => 5-Amino-4-oxopentanoate | cytosol | - | CAC0099 | -
porphobilinogen synthase | 2 5-Amino-4-oxopentanoate => H+ + 2 H2O + Porphobilinogen | cytosol | 4.2.1.24 | CAC0100 | -
hydroxymethylbilane synthase | H2O + 4 Porphobilinogen => 4 Ammonium + Hydroxymethylbilane | cytosol | 2.5.1.61, 4.3.1.8 | CAC0097 | -
uroporphyrinogen-III synthase | Hydroxymethylbilane => H2O + Uroporphyrinogen III | cytosol | 4.2.1.75 | CAC0098 | -
uroporphyrinogen methyltransferase | Uroporphyrinogen III + 2 S-Adenosyl-L-methionine => H+ + dihydrosirohydrochlorin(Precorrin 2) + 2 S-Adenosyl-L-homocysteine | cytosol | 2.1.1.107 | CAC0098 | -
cobalt-factor II C20-methyltransferase | S-Adenosyl-L-methionine + cobalt-precorrin2 => H+ + S-Adenosyl-L-homocysteine + cobalt-precorrin 3 | cytosol | - | CAC1379 | -
precorrin-3B C17-methyltransferase | S-Adenosyl-L-methionine + cobalt-precorrin 3 => S-Adenosyl-L-homocysteine + cobalt-precorrin 4 | cytosol | 2.1.1.131 | CAC1382 | -
precorrin-4 C11-methyltransferase | S-Adenosyl-L-methionine + cobalt-precorrin 4 => H+ + S-Adenosyl-L-homocysteine + cobalt-precorrin 5 | cytosol | 2.1.1.133 | CAC1380 | -
naphthoate synthase | O-Succinylbenzoyl-CoA => CoA + 1,4-Dihydroxy-2-naphthoate | cytosol | 4.1.3.36 | - | -
1,4-dihydroxy-2-naphthoate octaprenyltransferase | NAD+ + 1,4-Dihydroxy-2-naphthoate + all-trans-Heptaprenyl diphosphate => NADH + CO2 + Diphosphate + 2-Demethylmenaquinone 7 | cytosol | - | - | -
S-adenosylmethione:2-demthylmenaquinone methyltransferase (menaquinone 7) | NADPH + S-Adenosyl-L-methionine + 2-Demethylmenaquinone 7 => NADP+ + Menaquinol 7 + S-Adenosyl-L-homocysteine | cytosol | - | CAC1686 | -
3,4-Dihydroxy-2-butanone-4-phosphate | D-Ribulose 5-phosphate => H+ + Formate + 3,4-dihydroxy-2-butanone 4-phosphate | cytosol | 4.1.99.12 | CAC0592 | -

Subsystem: Biosynthesis of cofactors, prosthetic groups, and carriers